Cardiolipin Biosynthesis CL(18:1(9Z)/18:1(9Z)/14:0/18:4(6Z,9Z,12Z,15Z)) (SMP0292021)

Organism: Mus musculus
Category: Metabolite Pathway / Metabolic

Description:
Cardiolipin (CL) is an important component of the inner mitochondrial membrane where it constitutes about 20% of the total lipid composition. It is essential for the optimal function of numerous enzymes that are involved in mitochondrial energy metabolism (Wikipedia). Cardiolipin biosynthesis occurs mainly in the mitochondria, but there also exists an alternative synthesis route for CDP-diacylglycerol that takes place in the endoplasmic reticulum. This second route may supplement this pathway. All membrane-localized enzymes are coloured dark green in the image. First, dihydroxyacetone phosphate (or glycerone phosphate) from glycolysis is used by the cytosolic enzyme glycerol-3-phosphate dehydrogenase [NAD(+)] to synthesize sn-glycerol 3-phosphate. Second, the mitochondrial outer membrane enzyme glycerol-3-phosphate acyltransferase esterifies an acyl-group to the sn-1 position of sn-glycerol 3-phosphate to form 1-acyl-sn-glycerol 3-phosphate (lysophosphatidic acid or LPA). Third, the enzyme 1-acyl-sn-glycerol-3-phosphate acyltransferase converts LPA into phosphatidic acid (PA or 1,2-diacyl-sn-glycerol 3-phosphate) by esterifying an acyl-group to the sn-2 position of the glycerol backbone. PA is then transferred to the inner mitochondrial membrane to continue cardiolipin synthesis. Fourth, magnesium-dependent phosphatidate cytidylyltransferase catalyzes the conversion of PA into CDP-diacylglycerol. Fifth, CDP-diacylglycerol--glycerol-3-phosphate 3-phosphatidyltransferase synthesizes phosphatidylglycerophosphate (PGP). Sixth, phosphatidylglycerophosphatase and protein-tyrosine phosphatase dephosphorylates PGP to form phosphatidylglycerol (PG). Last, cardiolipin synthase catalyzes the synthesis of cardiolipin by transferring a phosphatidyl group from a second CDP-diacylglycerol to PG. It requires a divalent metal cation cofactor.

Reactions among these elements:
1. Dihydroxyacetone phosphate + NADH => Glycerol 3-phosphate + NAD; enzyme: Glycerol-3-phosphate dehydrogenase [NAD(+)], cytoplasmic (Gpd1)
2. Oleoyl-CoA + Glycerol 3-phosphate => Coenzyme A + LysoPA(18:1(9Z)/0:0); enzyme: Glycerol-3-phosphate acyltransferase (Gpam), glycerol-3-phosphate acyltransferase
3. LysoPA(18:1(9Z)/0:0) + Oleoyl-CoA => PA(18:1(9Z)/18:1(9Z)) + Coenzyme A; enzyme: 1-Acyl-sn-glycerol-3-phosphate acyltransferase epsilon (Agpat5)
4. Cytidine triphosphate + PA(18:1(9Z)/18:1(9Z)) => Pyrophosphate + CDP-DG(18:1(9Z)/18:1(9Z)); enzyme: Phosphatidate cytidylyltransferase 2 (Cds2)
5. CDP-DG(18:1(9Z)/18:1(9Z)) + Glycerol 3-phosphate => PGP(18:1(9Z)/18:1(9Z)) + Cytidine monophosphate; enzyme: CDP-diacylglycerol--glycerol-3-phosphate 3-phosphatidyltransferase, mitochondrial (Pgs1)

Proteins:
Glycerol-3-phosphate dehydrogenase [NAD(+)], cytoplasmic (Gpd1, P13707); Glycerol-3-phosphate dehydrogenase [NAD(+)], cytoplasmic (Gpd1, Q5DTS5); 1-Acyl-sn-glycerol-3-phosphate acyltransferase epsilon (Agpat5, Q9D1E8); 1-acyl-sn-glycerol-3-phosphate acyltransferase epsilon (Agpat5, Q8CGN6); Phosphatidate cytidylyltransferase 2 (Cds2, Q99L43); Phosphatidate cytidylyltransferase 2 (Cds2, Q6NSU1); CDP-diacylglycerol--glycerol-3-phosphate 3-phosphatidyltransferase, mitochondrial (Pgs1, Q8BHF7); CDP-diacylglycerol--glycerol-3-phosphate 3-phosphatidyltransferase, mitochondrial (Pgs1, Q8R4R7); Phosphatidylglycerophosphatase and protein-tyrosine phosphatase 1 (Ptpmt1, Q66GT5); Phosphatidylglycerophosphatase and protein-tyrosine phosphatase 1 (Ptpmt1, Q9D622); Glycerol-3-phosphate acyltransferase; Cardiolipin synthase

Genes in the diagram:
Gpam, Crls1

Metabolites:
CDP-DG(18:1(9Z)/18:1(9Z)); Coenzyme A; Cytidine monophosphate; Cytidine triphosphate; Dihydroxyacetone phosphate; Glycerol 3-phosphate; Hydrogen Ion; LysoPA(18:1(9Z)/0:0); NAD; NADH; Oleoyl-CoA; PA(18:1(9Z)/18:1(9Z)); PG(16:0/16:0); PGP(18:1(9Z)/18:1(9Z)); Phosphate; Pyrophosphate; Water

References:
PMID 3027100, PMID 3755721, PMID 3015943, PMID 1721057, PMID 16682971, PMID 16141072